1507806.50 (emmamglass/PATHGENN): Valine, leucine and isoleucine degradation
Organism: Campylobacter fetus subsp. testudinum
8 reactions and 3 genes.
The model file names no subsystems; reactions are grouped by the subsystem or pathway that their identifiers have in BiGG, VMH, KEGG or MetaCyc, so a group may be only a fragment of its pathway.
Identifiers like phz:CHX26_03420 are KEGG genes, often of other species, which seem to stand in for this genome's matching genes.

1. Isovaleryl-Coa Dehydrogenase (rxn27956_c), EC 1.3.8.4, 1.3.99.10, 1.3.99.3
   FAD + Isovaleryl-CoA <-> FADH2 + Dimethylacryloyl-CoA  (cytosol)
   Genes: phz:CHX26_03420

2. Valine Transaminase (rxn38055_c), EC 2.6.1.42, 2.6.1.6
   L-Valine + 2-Oxoglutarate <-> L-Glutamate + 3-Methyl-2-oxobutanoate  (cytosol)
   Genes: camp:CFT03427_0310

3. Isoleucine Transaminase (rxn38053_c), EC 2.6.1.42
   L-Isoleucine + 2-Oxoglutarate <-> L-Glutamate + 3MOP  (cytosol)
   Genes: camp:CFT03427_0310

4. BRANCHED-CHAINAMINOTRANSFERLEU-RXN (rxn38054_c), EC 2.6.1.42, 2.6.1.6, 2.6.1.67
   L-Leucine + 2-Oxoglutarate <-> L-Glutamate + 4MOP  (cytosol)
   Genes: camp:CFT03427_0310

5. 3-methyl-2-oxobutanoate dehydrogenase, 4-Methyl-2-oxopentanoate transforming (rxn35554_c), EC 1.2.4.4
   4MOP + TPP + H+ <-> 3-Methyl-1-hydroxybutyl-TPP + CO2  (cytosol)
   Genes: nba:CUN60_05185

6. 3-methyl-2-oxobutanoate dehydrogenase, 3-Methyl-2-oxopentanoate transforming (rxn35553_c), EC 1.2.4.4
   TPP + H+ + 3MOP <-> 2-Methyl-1-hydroxybutyl-TPP + CO2  (cytosol)
   Genes: nba:CUN60_05185

7. 3-methyl-2-oxobutanoate dehydrogenase (rxn35549_c), EC 1.2.4.4
   TPP + H+ + 3-Methyl-2-oxobutanoate <-> CO2 + 2-Methyl-1-hydroxypropyl-TPP  (cytosol)
   Genes: nba:CUN60_05185

8. 3-methyl-2-oxobutanoate dehydrogenase, 2-Methyl-1-hydroxypropyl-ThPP transforming (rxn35551_c), EC 1.2.4.4
   2-Methyl-1-hydroxypropyl-TPP + Lipoamide <-> TPP + S-(2-Methylpropionyl)-dihydrolipoamide  (cytosol)
   Genes: nba:CUN60_05185